Hyphomicrobium-nitrativorans (paromita98/RECONSTRUCTION-OF-GENOME-SCALE-METABOLIC-MODEL): drosopterin and aurodrosopterin biosynthesis
Organism: Hyphomicrobium nitrativorans
6 reactions and 2 genes.

- H2O + GTP => 2 H+ + Formate + 7,8-Dihydroneopterin 3'-triphosphate in the cytosol. GTP 7,8-8,9-dihydrolase (EC 3.5.4.16), encoded by NC_022997_1_1209602_1210153 or NC_022997_1_1281232_1280696. KEGG R00424; MetaNetX MNXR100453.
- H2O + Formamidopyrimidine nucleoside triphosphate <=> H+ + Formate + 2,5-Diaminopyrimidine nucleoside triphosphate in the cytosol. formamidopyrimidine nucleoside triphosphate amidohydrolase (EC 3.5.4.16), encoded by NC_022997_1_1209602_1210153 or NC_022997_1_1281232_1280696. MetaNetX MNXR105382.
- 2,5-Diaminopyrimidine nucleoside triphosphate <=> 2,5-Diamino-6-(5'-triphosphoryl-3',4'-trihydroxy-2'-oxopentyl)- amino-4-oxopyrimidine in the cytosol. 2,5-Diaminopyrimidine nucleoside triphosphate mutase (EC 3.5.4.16), encoded by NC_022997_1_1209602_1210153 or NC_022997_1_1281232_1280696. KEGG R05048; MetaNetX MNXR105383.
- 2,5-Diamino-6-(5'-triphosphoryl-3',4'-trihydroxy-2'-oxopentyl)- amino-4-oxopyrimidine => H2O + 7,8-Dihydroneopterin 3'-triphosphate in the cytosol. 2-Amino-4-hydroxy-6-(erythro-1,2,3-trihydroxypropyl) dihydropteridine triphosphate hydrolase (EC 3.5.4.16), encoded by NC_022997_1_1209602_1210153 or NC_022997_1_1281232_1280696. KEGG R04639; MetaNetX MNXR105370.
- 7,8-Dihydroneopterin 3'-triphosphate <=> Triphosphate + 6-Pyruvoyltetrahydropterin in the cytosol. 2-amino-4-hydroxy-6-(erythro-1,2,3-trihydroxypropyl) dihydropteridine triphosphate lyase (EC 4.2.3.12, 4.6.1.10), no gene assigned. MetaNetX MNXR103331.
- H2O + GTP => H+ + Formamidopyrimidine nucleoside triphosphate in the cytosol. GTP 8,9-hydrolase (EC 3.5.4.16), encoded by NC_022997_1_1209602_1210153 or NC_022997_1_1281232_1280696. MetaNetX MNXR105308.